SRR9220376.asm1 (Gibbons-Lab/2021_microbiome_course_data): Fatty Acid Metabolism
Organism: an organism or community that the file does not name
21 reactions and 11 genes.
The model file names no subsystems; reactions are grouped by the subsystem or pathway that their identifiers have in BiGG, VMH, KEGG or MetaCyc, so a group may be only a fragment of its pathway.

1. 2 4 dienoyl CoA reductase
   2 trans 4 cis decadienoyl CoA + H+ + NADPH -> Trans-Dec-2-enoyl-CoA + NADP+  (cytosol)
   Genes: k141_8_38

2. Stearoyl CoA desaturase  n C180CoA   n C181CoA, EC 1.14.19.1
   H+ + NADPH + O2 + Stearoyl-CoA (n-C18:0CoA) -> 2 H2O + NADP+ + Octadecenoyl-CoA (n-C18:1CoA)  (cytosol)
   MetaNetX MNXR97240

3. Linoleoyl-CoA hydrolase (18:2(9Z,12Z)), EC 3.1.2.2
   H2O + Linoleic coenzyme A -> CoA + H+ + Linoleic acid (all cis C18:2) n-6  (cytosol)
   Genes: k141_19_258
   Rhea 40143, 40144; KEGG R08177; MetaNetX MNXR99136

4. Fatty acid  CoA ligase  tetradecenoate, EC 6.2.1.3
   ATP + CoA + Tetradecenoate (n-C14:1) -> AMP + Diphosphate + Tetradecenoyl-CoA (n-C14:1CoA)  (cytosol)
   Genes: k141_10_183 or k141_10_244 or k141_10_69 or k141_13_1
   MetaNetX MNXR99148

5. Fatty acid  CoA ligase  hexanoate
   ATP + CoA + Hexanoate (n-C6:0) -> AMP + Hexanoyl-CoA (n-C6:0CoA) + Diphosphate  (cytosol)

6. Palmitoyl Coenzyme A Hydrolase
   H2O + Vaccenyl coenzyme A -> CoA + H+ + Vaccenic acid  (cytosol)
   Genes: k141_19_258

7. Malonyl-CoA Decarboxylase cytoplasmic, EC 4.1.1.9
   H+ + Malonyl CoA -> Acetyl-CoA + CO2  (cytosol)
   Genes: k141_19_93 and k141_19_94
   Rhea 18781, 18782; KEGG R00233; MetaNetX MNXR101412

8. Fatty acid synthase  n C80   lumped reaction, EC 2.3.1.85
   Acetyl-CoA + 8 H+ + 3 Malonyl CoA + 6 NADPH -> 3 CO2 + 4 CoA + 2 H2O + 6 NADP+ + Octanoate (n-C8:0)  (cytosol)
   Genes: k141_19_95 or (k141_11_11 and k141_19_95)
   MetaNetX MNXR99416

9. Fatty acid synthase  n C100, EC 2.3.1.85
   3 H+ + Malonyl CoA + 2 NADPH + Octanoate (n-C8:0) -> CO2 + CoA + Decanoate (n-C10:0) + H2O + 2 NADP+  (cytosol)
   Genes: k141_19_95 or (k141_11_11 and k141_19_95)
   MetaNetX MNXR99382

10. Fatty acid synthase  n C120, EC 2.3.1.85
   Decanoate (n-C10:0) + 3 H+ + Malonyl CoA + 2 NADPH -> CO2 + CoA + Dodecanoate (n-C12:0) + H2O + 2 NADP+  (cytosol)
   Genes: k141_19_95 or (k141_11_11 and k141_19_95)
   MetaNetX MNXR99386

11. Fatty acid synthase  n C140, EC 2.3.1.85
   Dodecanoate (n-C12:0) + 3 H+ + Malonyl CoA + 2 NADPH -> CO2 + CoA + H2O + 2 NADP+ + Tetradecanoate (n-C14:0)  (cytosol)
   Genes: k141_19_95 or (k141_11_11 and k141_19_95)
   MetaNetX MNXR99390

12. Fatty acid synthase  n C160, EC 2.3.1.85
   3 H+ + Malonyl CoA + 2 NADPH + Tetradecanoate (n-C14:0) -> CO2 + CoA + H2O + Hexadecanoate (n-C16:0) + 2 NADP+  (cytosol)
   Genes: k141_19_95 or (k141_11_11 and k141_19_95)
   MetaNetX MNXR99396

13. Fatty acid synthase  n C180, EC 2.3.1.85
   3 H+ + Hexadecanoate (n-C16:0) + Malonyl CoA + 2 NADPH -> CO2 + CoA + H2O + 2 NADP+ + Octadecanoate (n-C18:0)  (cytosol)
   Genes: k141_19_95 or (k141_11_11 and k141_19_95)
   MetaNetX MNXR99402

14. Fatty acid synthase  n C181
   4 H+ + Hexadecanoate (n-C16:0) + Malonyl CoA + 3 NADPH + O2 -> CO2 + CoA + 3 H2O + 3 NADP+ + Octadecenoate (n-C18:1)  (cytosol)
   Genes: k141_11_11 and k141_19_95
   MetaNetX MNXR99406

15. Fatty acid synthase  n C161
   4 H+ + Malonyl CoA + 3 NADPH + O2 + Tetradecanoate (n-C14:0) -> CO2 + CoA + 3 H2O + Hexadecenoate (n-C16:1) + 3 NADP+  (cytosol)
   Genes: k141_11_11 and k141_19_95
   MetaNetX MNXR99400

16. FAO11
   ATP + 8 CoA + 6 FAD + 7 H2O + Hexadecenoate (n-C16:1) + 7 NAD+ -> 8 Acetyl-CoA + AMP + 6 FADH2 + 7 H+ + 7 NADH + Diphosphate  (cytosol)
   MetaNetX MNXR99247

17. Long-Chain-Fatty-Acid Coenzyme A Ligase
   ATP + CoA + Dodecanoate (n-C12:0) -> AMP + Dodecanoyl-CoA (n-C12:0CoA) + Diphosphate  (cytosol)
   Genes: k141_10_244 or k141_10_69 or k141_13_1

18. Fatty acid CoA thioesterase  pentanoate
   H2O + Pentanoyl-CoA -> CoA + H+ + Pentanoate  (cytosol)
   Genes: k141_19_258

19. Fatty acid  CoA ligase  pentanoate
   ATP + CoA + Pentanoate -> AMP + Diphosphate + Pentanoyl-CoA  (cytosol)

20. Fatty acid CoA thioesterase  heptanoate
   H2O + Heptanoyl-COA -> CoA + H+ + Heptanoate  (cytosol)
   Genes: k141_19_258

21. Acyl-CoA synthetase (7:0)
   ATP + CoA + Heptanoate -> AMP + Heptanoyl-COA + Diphosphate  (cytosol)
   Genes: k141_10_183 or k141_7_4

Genes: k141_8_38, k141_19_258, k141_10_183, k141_10_244, k141_10_69, k141_13_1, k141_7_4, k141_19_95, k141_11_11, k141_19_93, k141_19_94